A KEGG organism pathway
Organism: Sutterella faecalis (Prokaryotes > Bacteria > Betaproteobacteria > Sutterella)
Projected from a reference pathway through KEGG orthologs, so not all of it need apply to this organism.

## Reaction sequence 1
1) L-Serine => O-Acetyl-L-serine. L-Serine + Acetyl-CoA <=> O-Acetyl-L-serine + CoA (R00586, EC 2.3.1.30). Catalysed by serine O-acetyltransferase: cysE (FG381_10910).
2) O-Acetyl-L-serine + Hydrogen sulfide => L-Cysteine. O-Acetyl-L-serine + Hydrogen sulfide <=> L-Cysteine + Acetate (R00897, EC 2.5.1.47). Catalysed by cysteine synthase: cysK (FG381_07665).

## Reaction sequence 2 (genes listed for only part of it)
1) CO2 + D-Ribulose 1,5-bisphosphate => 3-Phospho-D-glycerate. Reaction R00024. No gene is listed for this step.
2) 3-Phospho-D-glycerate <=> 3-Phospho-D-glyceroyl phosphate. ATP + 3-Phospho-D-glycerate <=> ADP + 3-Phospho-D-glyceroyl phosphate (R01512, EC 2.7.2.3). Catalysed by phosphoglycerate kinase: FG381_09370.
3) 3-Phospho-D-glyceroyl phosphate <=> D-Glyceraldehyde 3-phosphate. D-Glyceraldehyde 3-phosphate + Orthophosphate + NAD+ <=> 3-Phospho-D-glyceroyl phosphate + NADH + H+ (R01061, EC 1.2.1.12). Catalysed by glyceraldehyde 3-phosphate dehydrogenase (phosphorylating): gap (FG381_09360).
4) D-Glyceraldehyde 3-phosphate <=> Glycerone phosphate (R01015, EC 5.3.1.1). Catalysed by triosephosphate isomerase (TIM): FG381_04930.
5) D-Glyceraldehyde 3-phosphate + Glycerone phosphate <=> D-Fructose 1,6-bisphosphate. D-Fructose 1,6-bisphosphate <=> Glycerone phosphate + D-Glyceraldehyde 3-phosphate (R01068, EC 4.1.2.13). Catalysed by fructose-bisphosphate aldolase, class II: FG381_06510.
6) D-Fructose 1,6-bisphosphate => D-Fructose 6-phosphate. D-Fructose 1,6-bisphosphate + H2O <=> D-Fructose 6-phosphate + Orthophosphate (R00762, EC 3.1.3.11). Catalysed by fructose-1,6-bisphosphatase I: FG381_06625.
7) D-Fructose 6-phosphate + D-Glyceraldehyde 3-phosphate <=> D-Erythrose 4-phosphate + D-Xylulose 5-phosphate (R01067, EC 2.2.1.1). Catalysed by transketolase: tkt (FG381_09355).
8) D-Erythrose 4-phosphate + Glycerone phosphate => Sedoheptulose 1,7-bisphosphate. Sedoheptulose 1,7-bisphosphate <=> Glycerone phosphate + D-Erythrose 4-phosphate (R01829, EC 4.1.2.13). Catalysed by fructose-bisphosphate aldolase, class II: FG381_06510.
9) From the product of step 7: D-Erythrose 4-phosphate + D-Fructose 6-phosphate <=> Sedoheptulose 7-phosphate + D-Glyceraldehyde 3-phosphate. Reaction R08575. No gene is listed for this step.
10) From the product of step 8: Sedoheptulose 1,7-bisphosphate => Sedoheptulose 7-phosphate. Reaction R01845. No gene is listed for this step.
11) Sedoheptulose 7-phosphate + D-Glyceraldehyde 3-phosphate <=> D-Ribose 5-phosphate + D-Xylulose 5-phosphate (R01641, EC 2.2.1.1). Catalysed by transketolase: tkt.
12) D-Ribose 5-phosphate <=> D-Ribulose 5-phosphate (R01056, EC 5.3.1.6). Catalysed by ribose 5-phosphate isomerase A: rpiA (FG381_09880).
13) From the product of step 11: D-Xylulose 5-phosphate <=> D-Ribulose 5-phosphate. D-Ribulose 5-phosphate <=> D-Xylulose 5-phosphate (R01529, EC 5.1.3.1). Catalysed by ribulose-phosphate 3-epimerase: FG381_08725.
14) D-Ribulose 5-phosphate => D-Ribulose 1,5-bisphosphate. Reaction R01523. No gene is listed for this step.

## Reaction sequence 3 (genes listed for only part of it)
1) alpha-D-Glucose => alpha-D-Glucose 6-phosphate. Reaction R01786 or R02189 or R09085. No gene is listed for this step.
2) alpha-D-Glucose 6-phosphate <=> D-Fructose 6-phosphate (R13199, EC 5.3.1.9). Catalysed by glucose-6-phosphate isomerase: FG381_07140.
3) D-Fructose 6-phosphate => D-Fructose 1,6-bisphosphate. Reaction R00756 or R05805. No gene is listed for this step.
4) D-Fructose 1,6-bisphosphate <=> Glycerone phosphate + D-Glyceraldehyde 3-phosphate. Reaction R01068 (FG381_06510), as in step 5 of reaction sequence 2.
5) Glycerone phosphate <=> D-Glyceraldehyde 3-phosphate. Reaction R01015 (FG381_04930), as in step 4 of reaction sequence 2.
6) D-Glyceraldehyde 3-phosphate <=> 3-Phospho-D-glyceroyl phosphate. Reaction R01061 (gap), as in step 3 of reaction sequence 2.
7) 3-Phospho-D-glyceroyl phosphate <=> 3-Phospho-D-glycerate. Reaction R01512 (FG381_09370), as in step 2 of reaction sequence 2.
8) 3-Phospho-D-glycerate <=> 2-Phospho-D-glycerate. 2-Phospho-D-glycerate <=> 3-Phospho-D-glycerate (R01518, EC 5.4.2.12). Catalysed by 2,3-bisphosphoglycerate-independent phosphoglycerate mutase: FG381_12260.
9) 2-Phospho-D-glycerate <=> Phosphoenolpyruvate. 2-Phospho-D-glycerate <=> Phosphoenolpyruvate + H2O (R00658, EC 4.2.1.11). Catalysed by enolase 1/2/3: FG381_10445.
10) Phosphoenolpyruvate => Pyruvate. Reaction R00200. No gene is listed for this step.

## Reaction sequence 4 (genes listed for only part of it)
1) 3-Phospho-D-glycerate => 3-Phosphonooxypyruvate. Reaction R01513. No gene is listed for this step.
2) 3-Phosphonooxypyruvate => O-Phospho-L-serine. O-Phospho-L-serine + 2-Oxoglutarate <=> 3-Phosphonooxypyruvate + L-Glutamate (R04173, EC 2.6.1.52). Catalysed by phosphoserine aminotransferase: serC (FG381_06405).
3) O-Phospho-L-serine => L-Serine. O-Phospho-L-serine + H2O <=> L-Serine + Orthophosphate (R00582, EC 3.1.3.3). Catalysed by phosphoserine phosphatase: serB (FG381_11580).

## Further reactions
* Acetyl-CoA => Malonyl-CoA. ATP + Acetyl-CoA + HCO3- <=> ADP + Orthophosphate + Malonyl-CoA (R00742, EC 6.4.1.2). Catalysed by acetyl-CoA carboxylase, biotin carboxylase subunit: accC (FG381_09305); acetyl-CoA carboxylase carboxyl transferase subunit alpha: FG381_03360; acetyl-CoA carboxylase carboxyl transferase subunit beta: FG381_10715; acetyl-CoA carboxylase biotin carboxyl carrier protein: FG381_09310.
* Fumarate <=> (S)-Malate. (S)-Malate <=> Fumarate + H2O (R01082, EC 4.2.1.2). Catalysed by fumarate hydratase, class I: FG381_00450; fumarate hydratase, class II: fumC (FG381_00020).
* Acetyl-CoA <=> Pyruvate. 2 Reduced ferredoxin + Acetyl-CoA + CO2 + 2 H+ <=> 2 Oxidized ferredoxin + Pyruvate + CoA (R01196, EC 1.2.7.1). Catalysed by pyruvate ferredoxin oxidoreductase alpha subunit: porA (FG381_08215); pyruvate ferredoxin oxidoreductase beta subunit: FG381_08220; pyruvate ferredoxin oxidoreductase gamma subunit: FG381_08210.
* Pyruvate => Phosphoenolpyruvate. ATP + Pyruvate + H2O <=> AMP + Phosphoenolpyruvate + Orthophosphate (R00199, EC 2.7.9.2). Catalysed by pyruvate, water dikinase: ppsA (FG381_11745).
* Oxaloacetate <=> (S)-Malate. (S)-Malate + NAD+ <=> Oxaloacetate + NADH + H+ (R00342, EC 1.1.1.37). Catalysed by malate dehydrogenase: FG381_10475.
* Pyruvate => Oxaloacetate. ATP + Pyruvate + HCO3- <=> ADP + Orthophosphate + Oxaloacetate (R00344, EC 6.4.1.1). Catalysed by pyruvate carboxylase: FG381_12165.
* Hydrogen peroxide => Oxygen. 2 Hydrogen peroxide <=> Oxygen + 2 H2O (R00009, EC 1.11.1.6). Catalysed by catalase: FG381_11195.
* Glycine => L-Serine. 5,10-Methylenetetrahydrofolate + Glycine + H2O <=> Tetrahydrofolate + L-Serine (R00945, EC 2.1.2.1). Catalysed by glycine hydroxymethyltransferase: FG381_08905.
* Coenzyme M 7-mercaptoheptanoylthreonine-phosphate heterodisulfide => Coenzyme B + Coenzyme M. Coenzyme B + Coenzyme M + 2 Reduced ferredoxin + 2 CO2 + 2 H+ <=> Coenzyme M 7-mercaptoheptanoylthreonine-phosphate heterodisulfide + 2 Oxidized ferredoxin + 2 Formate (R11944, EC 1.8.98.6). Catalysed by formate dehydrogenase (coenzyme F420) alpha subunit: FG381_06445.
* CO2 => Formate. Formate + NADP+ <=> CO2 + NADPH + H+ (R00134, EC 1.17.1.10). Catalysed by formate dehydrogenase (NADP+) beta subunit: FG381_03580.
* Formate + Tetrahydrofolate => 10-Formyltetrahydrofolate. Tetrahydrofolate + Formate + ATP <=> ADP + Orthophosphate + 10-Formyltetrahydrofolate (R00943, EC 6.3.4.3). Catalysed by formate--tetrahydrofolate ligase: FG381_11455.
* 10-Formyltetrahydrofolate => 5,10-Methenyltetrahydrofolate. 5,10-Methenyltetrahydrofolate + H2O <=> 10-Formyltetrahydrofolate + H+ (R01655, EC 3.5.4.9). Catalysed by methylenetetrahydrofolate dehydrogenase (NADP+) / methenyltetrahydrofolate cyclohydrolase: folD (FG381_09865).
* 5,10-Methenyltetrahydrofolate => 5,10-Methylenetetrahydrofolate. 5,10-Methylenetetrahydrofolate + NADP+ <=> 5,10-Methenyltetrahydrofolate + NADPH (R01220, EC 1.5.1.5). Catalysed by methylenetetrahydrofolate dehydrogenase (NADP+) / methenyltetrahydrofolate cyclohydrolase: folD.
* (S)-Malate <=> Pyruvate + CO2. (S)-Malate + NADP+ <=> Pyruvate + CO2 + NADPH + H+ (R00216, EC 1.1.1.40). Catalysed by malate dehydrogenase (oxaloacetate-decarboxylating)(NADP+): FG381_07010.
* D-Ribose 5-phosphate <=> 5-Phospho-alpha-D-ribose 1-diphosphate. ATP + D-Ribose 5-phosphate <=> AMP + 5-Phospho-alpha-D-ribose 1-diphosphate (R01049, EC 2.7.6.1). Catalysed by ribose-phosphate pyrophosphokinase: FG381_07430.
* alpha-D-Glucose 6-phosphate <=> beta-D-Fructose 6-phosphate (R02740, EC 5.3.1.9). Catalysed by glucose-6-phosphate isomerase: FG381_07140.
* L-Serine => Ammonia + Pyruvate. L-Serine <=> Pyruvate + Ammonia (R00220, EC 4.3.1.17). Catalysed by L-serine dehydratase: FG381_05445.
* Ammonia => Carbamoyl phosphate. ATP + Ammonia + HCO3- <=> ADP + Carbamoyl phosphate + H2O (R00150, EC 2.7.2.2). Catalysed by carbamate kinase: arcC (FG381_03615).
* Formate => CO2. Formate + NAD+ <=> H+ + CO2 + NADH (R00519, EC 1.17.1.9). Catalysed by formate dehydrogenase major subunit: FG381_04420; formate dehydrogenase iron-sulfur subunit: FG381_04425; formate dehydrogenase subunit gamma: FG381_04430, FG381_07690.
* Formate => CO2. Formate + Coenzyme F420 <=> CO2 + Reduced coenzyme F420 (R10797, EC 1.17.98.3). Catalysed by formate dehydrogenase (coenzyme F420) alpha subunit: FG381_06445.

The pathway described above: Carbon metabolism - Sutterella faecalis
KEGG pathway sutk01200
Class: Pathway map

Carbon metabolism is the most basic aspect of life. This map presents an overall view of central carbon metabolism, where the number of carbons is shown for each compound denoted by a circle, excluding a cofactor (CoA, CoM, THF, or THMPT) that is replaced by an asterisk. The map contains carbon utilization pathways of glycolysis (map00010), pentose phosphate pathway (map00030), and citrate cycle (map00020), and six known carbon fixation pathways (map00710 and map00720) as well as some pathways of methane metabolism (map00680). The six carbon fixation pathways are: (1) reductive pentose phosphate cycle (Calvin cycle) in plants and cyanobacteria that perform oxygenic photosynthesis, (2) reductive citrate cycle in photosynthetic green sulfur bacteria and some chemolithoautotrophs, (3) 3-hydroxypropionate bi-cycle in photosynthetic green nonsulfur bacteria, two variants of 4-hydroxybutyrate pathways in Crenarchaeota called (4) hydroxypropionate-hydroxybutyrate cycle and (5) dicarboxylate-hydroxybutyrate cycle, and (6) reductive acetyl-CoA pathway in methanogenic bacteria.

## Modules complete in this genome
* Cysteine biosynthesis, serine => cysteine (M00021)
* PRPP biosynthesis, ribose-5P => PRPP (M00005)
